One subsystem of P3_F11 (Mvgnu/glyclact), a genome-scale metabolic model of an organism or community that the file does not name: 6 reactions and 16 genes.
The model file names no subsystems; reactions are grouped by the subsystem or pathway that their identifiers have in BiGG, VMH, KEGG or MetaCyc, so a group may be only a fragment of its pathway.

- FMN C17H19N4O9P + H+ + NADPH → Flavin mononucleotide reduced C17H21N4O9P + NADP+ in the cytosol. FMN reductase  NADPH dependent, encoded by GDKLPKPP_02595.
- Farnesyl diphosphate + H2O + Protoheme → Heme O C49H56FeN4O5 + Diphosphate in the cytosol. Heme O synthase (EC 2.5.1.-), encoded by GDKLPKPP_00336.
- 2 H+ [cytosol] + Menaquinol 7 [cytosol] + 0.5 O2 [cytosol] → H2O [cytosol] + 2 H+ [extracellular space] + Menaquinone 7 [cytosol]. Menaquinol oxidase  71 protons, encoded by (GDKLPKPP_00925 and GDKLPKPP_00926) or (GDKLPKPP_02536 and GDKLPKPP_02537) or (GDKLPKPP_02538 and GDKLPKPP_02539).
- H+ + Menaquinone 7 + NADH → Menaquinol 7 + NAD+ in the cytosol. NADH dehydrogenase  Menaquinone 7  no proton, encoded by GDKLPKPP_01704 or GDKLPKPP_01713.
- 4 H+ [cytosol] + Menaquinol 7 [cytosol] + 0.5 O2 [cytosol] → H2O [cytosol] + 4 H+ [extracellular space] + Menaquinone 7 [cytosol]. Menauinol oxidase  72 protons, encoded by GDKLPKPP_02589 and GDKLPKPP_02590 and GDKLPKPP_02591 and GDKLPKPP_02592.
- 2 H+ [cytosol] + Menaquinol 7 [cytosol] + Nitrate [cytosol] → H2O [cytosol] + 2 H+ [extracellular space] + Menaquinone 7 [cytosol] + Nitrite [cytosol]. Nitrate reductase, encoded by GDKLPKPP_01945 and GDKLPKPP_01946.

Subsystem: Membrane bioenergetics